One subsystem of 1787.14 (emmamglass/ProbioticsAndWomensHealth), a genome-scale metabolic model of Mycobacterium szulgai: 5 reactions and 12 genes.
The model file names no subsystems; reactions are grouped by the subsystem or pathway that their identifiers have in BiGG, VMH, KEGG or MetaCyc, so a group may be only a fragment of its pathway.
Gene identifiers with a prefix, such as cau:Caur_0178, appear to be sequence matches in KEGG and can belong to other species.

1. Succinyl-CoA:citramalate CoA-transferase, EC 2.8.3.7
   S-Citramalate + Succinyl-CoA <=> Succinate + L-Citramalyl-CoA  (cytosol)
   Genes: cau:Caur_0178 or star:G3545_21890 or azt:TSH58p_25140 or niy:FQ775_07245 or rop:ROP_31500 or rca:Rcas_0910

2. Succinyl-CoA:citramalate CoA-transferase, EC 2.8.3.20, 2.8.3.7
   Succinyl-CoA + Itaconate <=> Succinate + Itaconyl-CoA  (cytosol)
   Genes: star:G3545_21890 or azt:TSH58p_25140 or niy:FQ775_07245 or rop:ROP_31500

3. Itaconate--CoA ligase (ADP-forming), EC 6.2.1.5
   Itaconate + ATP + CoA <=> Itaconyl-CoA + ADP + Phosphate  (cytosol)
   Genes: mhad:B586_06275 or mmae:MMARE11_43620

4. (3S)-Citramalyl-Coa Hydro-Lyase (Itaconyl-Coa-Forming), EC 4.2.1.56
   L-Citramalyl-CoA <=> H2O + Itaconyl-CoA  (cytosol)
   Genes: mfu:LILAB_26410 or moy:CVS54_01932

5. (3S)-Citramalyl-Coa Pyruvate-Lyase (Acetyl-Coa-Forming), EC 4.1.3.24, 4.1.3.25
   L-Citramalyl-CoA <=> Pyruvate + Acetyl-CoA  (cytosol)
   Genes: bho:D560_1018 or mmas:MYMAC_003592

Genes: bho:D560_1018, mmas:MYMAC_003592, cau:Caur_0178, star:G3545_21890, azt:TSH58p_25140, niy:FQ775_07245, rop:ROP_31500, rca:Rcas_0910, mhad:B586_06275, mmae:MMARE11_43620, mfu:LILAB_26410, moy:CVS54_01932

Subsystem: C5-Branched dibasic acid metabolism